AGORA2 Escherichia coli KTE1: Fatty acid oxidation
Organism: Escherichia coli KTE1
20 reactions and 23 genes.

reaction | equation | compartment | EC | gene rule | PMID
acetyl-CoA C-acyltransferase (butanoyl-CoA) (r) | Acetyl-CoA + Butanoyl-CoA ⇌ 3-Oxohexanoyl-CoA + CoA | cytosol | 2.3.1.16 | (WP_000438702.1 or WAS_RS19070 or WAS_RS11250 or WP_000531919.1 or WAS_RS19650) or (WP_000656042.1 or WAS_RS19650 or WAS_RS11250 or WP_000786526.1 or WAS_RS16735 or WAS_RS19070) | -
acetyl-CoA C-acyltransferase (hexanoyl-CoA) (r) | Acetyl-CoA + Hexanoyl-CoA (n-C6:0CoA) ⇌ 3-Oxooctanoyl-CoA + CoA | cytosol | 2.3.1.16 | WP_000438702.1 or WAS_RS19070 or WAS_RS11250 or WP_000531919.1 or WAS_RS19650 | -
acetyl-CoA C-acyltransferase (octanoyl-CoA) (r) | Acetyl-CoA + Octanoyl-CoA (n-C8:0CoA) ⇌ 3-Oxodecanoyl-CoA + CoA | cytosol | 2.3.1.16 | WAS_RS19070 or WP_000438702.1 or WAS_RS19650 or WP_000531919.1 or WAS_RS11250 | -
acetyl-CoA C-acyltransferase (decanoyl-CoA) (r) | Acetyl-CoA + Decanoyl-CoA (n-C10:0CoA) ⇌ 3-Oxododecanoyl-CoA + CoA | cytosol | 2.3.1.16 | WAS_RS19070 or WP_000438702.1 or WAS_RS19650 or WP_000531919.1 or WAS_RS11250 | -
acetyl-CoA C-acyltransferase (dodecanoyl-CoA) (r) | Acetyl-CoA + Dodecanoyl-CoA (n-C12:0CoA) ⇌ 3-Oxotetradecanoyl-CoA + CoA | cytosol | 2.3.1.16 | WP_000438702.1 or WAS_RS19070 or WAS_RS19650 or WAS_RS11250 or WP_000531919.1 | -
acetyl-CoA C-acyltransferase (tetradecanoyl-CoA) (r) | Acetyl-CoA + Tetradecanoyl-CoA (n-C14:0CoA) ⇌ 3-oxopalmitoyl-CoA(4-) + CoA | cytosol | 2.3.1.16 | WP_000438702.1 or WAS_RS19070 or WAS_RS11250 or WP_000531919.1 or WAS_RS19650 | -
O-Acylcarnitine acylhydrolase | H2O + O-Acylcarnitine ⇌ R total + L-Carnitine + H+ | cytosol | - | WP_000815435.1 or WAS_RS03325 | -
crotonobetainyl-CoA: carnitine CoA transferase | L-Carnitine + crotonobetainyl-CoA ⇌ L-Carnitinyl-CoA + crotonobetaine | cytosol | 2.8.3.21 | WAS_RS07290 | -
Butyrobetainyl-CoA conversion to crotonobetainyl-CoA | gamma-butyrobetainyl-CoA + NAD+ ⇌ crotonobetainyl-CoA + H+ + NADH | cytosol | - | - | -
Acylcoa Hydrolase, Cis, Cis-11, 14-Eicosadienoyl Coenzyme A | cis,cis-11,14-eicosadienoyl-CoA + H2O → CoA + Cis,Cis-11,14-Eicosadienoic Acid + H+ | cytosol | - | WAS_RS05560 or WP_000419039.1 or WP_000425460.1 or WAS_RS20000 | -
(13Z,16Z)-Docosadi-13,16-enoyl-CoA hydrolase | (13Z,16Z)-Docosadi-13,16-enoyl-CoA + H2O ⇌ CoA + 13,16-Docosadienoic acid + 2 H+ | cytosol | - | WP_000425460.1 or WAS_RS05560 or WP_000419039.1 or WAS_RS20000 | -
fatty-acyl-ACP hydrolase | H2O + Octanoyl-ACP (n-C8:0ACP) → acyl carrier protein + H+ + octanoate (n-C8:0) | cytosol | 3.1.2.21 | WAS_RS20000 or WP_000419039.1 or WAS_RS05560 or WP_000425460.1 | -
Acetyl Coenzyme A Acp Transacylase | acyl carrier protein + Acetyl-CoA ⇌ Acetyl-ACP + CoA | cytosol | 2.3.1.38 | WAS_RS01480 and WAS_RS01500 | -
fatty-acyl-ACP hydrolase | Decanoyl-ACP (n-C10:0ACP) + H2O ⇌ acyl carrier protein + caprate + H+ | cytosol | - | WAS_RS20000 or WP_000425460.1 or WP_000419039.1 or WAS_RS05560 | -
Malonyl Coenzyme A-Acp Transacylase | acyl carrier protein + Malonyl-CoA ⇌ CoA + Malonyl-[acyl-carrier protein] | cytosol | 2.3.1.85 | WAS_RS01495 | -
(3S)-3-Hydroxyacyl-CoA:NAD+ oxidoreductase | (S)-3-Hydroxyacyl-CoA + NAD+ ⇌ 3-Oxoacyl-CoA + H+ + NADH | cytosol | - | WAS_RS11245 or WAS_RS19075 | -
Palmitoyl Coenzyme A Hydrolase | clupanodonyl CoA + H2O → clupanodonic acid + CoA + H+ | cytosol | 3.1.2.2 | WAS_RS20000 or WP_000425460.1 or WAS_RS05560 or WP_000419039.1 | -
Palmitoyl Coenzyme A Hydrolase | 11Z,14Z,17Z-Eicosatrienoyl Coenzyme A + H2O → 11,14,17-Eicosatrienoic acid + CoA + H+ | cytosol | 3.1.2.2 | WAS_RS05560 or WP_000419039.1 or WP_000425460.1 or WAS_RS20000 | -
Palmitoyl Coenzyme A Hydrolase | adrenyl coenzyme A + H2O → adrenic acid + CoA + H+ | cytosol | 3.1.2.2 | WAS_RS20000 or WP_000419039.1 or WAS_RS05560 or WP_000425460.1 | -
Palmitoyl-CoA:retinol O-acyltransferase | O2 + Palmitoyl-CoA (n-C16:0CoA) + All-trans-Retinol → Retinyl Palmitate + CoA + H2O | cytosol | - | WP_000582992.1 or WP_000086716.1 or WAS_RS19295 | -

Genes: WP_000438702.1, WAS_RS19070, WAS_RS11250, WP_000531919.1, WAS_RS19650, WP_000656042.1, WP_000786526.1, WAS_RS16735, WP_000815435.1, WAS_RS03325, WAS_RS01480, WAS_RS01500, WAS_RS05560, WP_000419039.1, WP_000425460.1, WAS_RS20000, WAS_RS07290, WAS_RS11245, WAS_RS19075, WAS_RS01495, WP_000582992.1, WP_000086716.1, WAS_RS19295